Tryptophan metabolism in Staphylococcus pettenkoferi
Subsystem of 170573.5 (emmamglass/ProbioticsAndWomensHealth), a genome-scale metabolic model of Staphylococcus pettenkoferi. It holds 15 reactions and 17 genes.
The model file names no subsystems; reactions are grouped by the subsystem or pathway that their identifiers have in BiGG, VMH, KEGG or MetaCyc, so a group may be only a fragment of its pathway.
The model names genes by KEGG entries, such as pus:CKA81_00065. These are probably homologs, not this organism's own genes.

reaction | equation | compartment | EC | gene rule | PMID
2-Amino-3-carboxymuconate semialdehyde carboxy-lyase | 2-Amino-3-carboxymuconate semialdehyde + H+ → 2-Aminomuconate semialdehyde + CO2 | cytosol | 4.1.1.45 | pus:CKA81_00065 | -
Indole Acetamide Hydrolase | Indole-3-acetamide + H2O → Indoleacetate + NH3 | cytosol | 3.5.1.4 | spet:CEP67_08290 or vei:Veis_0353 or lagg:B0E33_10030 | -
Indole-3-acetaldehyde:NAD+ oxidoreductase | Indoleacetaldehyde + H2O + NAD ⇌ NADH + 2 H+ + Indoleacetate | cytosol | 1.2.1.3 | spet:CEP67_04025 or spet:CEP67_11725 or sld:T261_0279 or spet:CEP67_04635 | -
5-Hydroxyindoleacetaldehyde:NAD+ oxidoreductase | 5-Hydroxyindoleacetaldehyde + H2O + NAD ⇌ 5-Hydroxyindoleacetate + NADH + 2 H+ | cytosol | 1.2.1.3 | spet:CEP67_04025 or spet:CEP67_11725 or sld:T261_0279 or spet:CEP67_04635 | -
Acetyl-CoA:aralkylamine N-acetyltransferase | Serotonin + Acetyl-CoA → N-Acetylserotonin + CoA + H+ | cytosol | 2.3.1.87 | bgj:AWC36_13950 | -
2-Aminomuconate Aminohydrolase | o-Aminomuconate + H2O → NH3 + 4-Oxalocrotonate | cytosol | 3.5.99.5 | mmai:sS8_3505 | -
Arylformamidase | N-Formylkynurenine + H2O ⇌ L-Kynurenine + Formate + H+ | cytosol | 3.5.1.9 | smu:SMU_1172c | -
Aryl-formylamine amidohydrolase | 5-Hydroxy-N-formylkynurenine + H2O ⇌ 5-Hydroxykynurenine + Formate + H+ | cytosol | 3.5.1.9 | smu:SMU_1172c | -
N-Formylanthranilate amidohydrolase | Formylanthranilate + H2O ⇌ Formate + H+ + Anthranilate | cytosol | 3.5.1.9 | smu:SMU_1172c | -
L-Kynurenine hydrolase | L-Kynurenine + H2O → L-Alanine + H+ + Anthranilate | cytosol | 3.7.1.3 | sxi:SXIM_28820 | -
2-Oxoadipate Dehydrogenase Complex | NAD + CoA + 2-Oxoadipate ⇌ Glutaryl-CoA + NADH + CO2 | cytosol | 1.2.4.2, 1.8.1.4, 2.3.1.61 | spet:CEP67_01655 | -
Indolepyruvate Decarboxylase | Indolepyruvate + H+ ⇌ CO2 + Indoleacetaldehyde | cytosol | 4.1.1.43, 4.1.1.74 | schr:DWB92_02035 | -
3-Hydroxy-L-kynurenine hydrolase | 3-Hydroxy-L-kynurenine + H2O → L-Alanine + H+ + 3-Hydroxyanthranilate | cytosol | 3.7.1.3 | sxi:SXIM_28820 | -
Hydorogen-peroxide:hydrogen-peroxide oxidoreductase | 2 3-Hydroxyanthranilate + 4 O2 → 2 O2- + Cinnavalininate + 2 H2O2 + 2 H+ | cytosol | 1.11.1.21, 1.11.1.6 | spet:CEP67_08855 or rsa:RSal33209_0845 or spet:CEP67_08005 | -
Formylkynurenine hydrolase | H2O + N-Formylkynurenine → L-Alanine + H+ + Formylanthranilate | cytosol | 3.7.1.3 | sxi:SXIM_28820 | -